Biosynthesis of cofactors - Streptococcus salivarius JIM8777
KEGG pathway stj01240
Organism: Streptococcus salivarius JIM8777 (Prokaryotes > Bacteria > Bacilli > Streptococcus)
Derived from the reference map by orthology, which does not show that the pathway is active here.
Only part of this genome's gene assignments is listed here.
Class: Pathway map

## Pyrimidine ribonucleotide biosynthesis, UMP => UDP/UTP,CDP/CTP (module M00052, complete in this genome)
1. UMP <=> UDP. ATP + UMP <=> ADP + UDP (R00158, EC 2.7.4.22). Catalysed by uridylate kinase: pyrH (SALIVA_0415).
2. UDP <=> UTP. ATP + UDP <=> ADP + UTP (R00156, EC 2.7.4.6). Catalysed by nucleoside-diphosphate kinase: ndk (SALIVA_1176).
3. UTP => CTP. ATP + UTP + Ammonia <=> ADP + Orthophosphate + CTP (R00571, EC 6.3.4.2). Catalysed by CTP synthase: pyrG (SALIVA_0154). Alternatively: ATP + UTP + L-Glutamine + H2O <=> ADP + Orthophosphate + CTP + L-Glutamate (R00573, EC 6.3.4.2). Catalysed by CTP synthase: pyrG.
4. CTP <=> CDP. ATP + CDP <=> ADP + CTP (R00570, EC 2.7.4.6). Catalysed by nucleoside-diphosphate kinase: ndk.

## Coenzyme A biosynthesis, pantothenate => CoA (module M00120, complete in this genome)
1. Pantothenate => D-4'-Phosphopantothenate. ATP + Pantothenate <=> ADP + D-4'-Phosphopantothenate (R03018, EC 2.7.1.33). Catalysed by type I pantothenate kinase: coaA (SALIVA_1237).
2. D-4'-Phosphopantothenate => (R)-4'-Phosphopantothenoyl-L-cysteine. CTP + D-4'-Phosphopantothenate + L-Cysteine <=> CMP + Diphosphate + (R)-4'-Phosphopantothenoyl-L-cysteine (R04231, EC 6.3.2.5). Catalysed by phosphopantothenate---cysteine ligase (CTP): coaB (SALIVA_1242).
3. (R)-4'-Phosphopantothenoyl-L-cysteine => Pantetheine 4'-phosphate. (R)-4'-Phosphopantothenoyl-L-cysteine <=> Pantetheine 4'-phosphate + CO2 (R03269, EC 4.1.1.36). Catalysed by phosphopantothenoylcysteine decarboxylase: coaC (SALIVA_1243).
4. Pantetheine 4'-phosphate => Dephospho-CoA. ATP + Pantetheine 4'-phosphate <=> Diphosphate + Dephospho-CoA (R03035, EC 2.7.7.3). Catalysed by pantetheine-phosphate adenylyltransferase: coaD (SALIVA_1717).
5. Dephospho-CoA => CoA. ATP + Dephospho-CoA <=> ADP + CoA (R00130, EC 2.7.1.24). Catalysed by dephospho-CoA kinase: coaE (SALIVA_0633).

## Adenine ribonucleotide biosynthesis, IMP => ADP,ATP (module M00049, complete in this genome)
1. IMP => N6-(1,2-Dicarboxyethyl)-AMP. GTP + IMP + L-Aspartate <=> GDP + Orthophosphate + N6-(1,2-Dicarboxyethyl)-AMP (R01135, EC 6.3.4.4). Catalysed by adenylosuccinate synthase: purA (SALIVA_1994).
2. N6-(1,2-Dicarboxyethyl)-AMP => AMP. N6-(1,2-Dicarboxyethyl)-AMP <=> Fumarate + AMP (R01083, EC 4.3.2.2). Catalysed by adenylosuccinate lyase: purB (SALIVA_0058).
3. AMP => ADP. ATP + AMP <=> 2 ADP (R00127, EC 2.7.4.3). Catalysed by adenylate kinase: adk (SALIVA_1967).
4. ADP => ATP. ATP + NDP <=> ADP + Nucleoside triphosphate (R00331, EC 2.7.4.6). Catalysed by nucleoside-diphosphate kinase: ndk.

## C1-unit interconversion, prokaryotes (module M00140, complete in this genome)
1. Tetrahydrofolate => 5,10-Methylenetetrahydrofolate. 5,10-Methylenetetrahydrofolate + Glycine + H2O <=> Tetrahydrofolate + L-Serine (R00945, EC 2.1.2.1). Catalysed by glycine hydroxymethyltransferase: glyA (SALIVA_1260).
2. 5,10-Methylenetetrahydrofolate <=> 5,10-Methenyltetrahydrofolate. 5,10-Methylenetetrahydrofolate + NADP+ <=> 5,10-Methenyltetrahydrofolate + NADPH (R01220, EC 1.5.1.5). Catalysed by methylenetetrahydrofolate dehydrogenase (NADP+) / methenyltetrahydrofolate cyclohydrolase: folD (SALIVA_0624).
3. 5,10-Methenyltetrahydrofolate <=> 10-Formyltetrahydrofolate. 5,10-Methenyltetrahydrofolate + H2O <=> 10-Formyltetrahydrofolate + H+ (R01655, EC 3.5.4.9). Catalysed by methylenetetrahydrofolate dehydrogenase (NADP+) / methenyltetrahydrofolate cyclohydrolase: folD.
4. 10-Formyltetrahydrofolate => Tetrahydrofolate. Tetrahydrofolate + Formate + ATP <=> ADP + Orthophosphate + 10-Formyltetrahydrofolate (R00943, EC 6.3.4.3). Catalysed by formate--tetrahydrofolate ligase: fhs (SALIVA_1241).

## De novo pyrimidine biosynthesis, glutamine (+ PRPP) => UMP (module M00051, partly present)
1. L-Glutamine => Carbamoyl phosphate. 2 ATP + L-Glutamine + HCO3- + H2O <=> 2 ADP + Orthophosphate + L-Glutamate + Carbamoyl phosphate (R00575, EC 6.3.5.5). Catalysed by carbamoyl-phosphate synthase large subunit: carB (SALIVA_0508); carbamoyl-phosphate synthase small subunit: carA (SALIVA_0507).
2. Carbamoyl phosphate => N-Carbamoyl-L-aspartate. Carbamoyl phosphate + L-Aspartate <=> Orthophosphate + N-Carbamoyl-L-aspartate (R01397, EC 2.1.3.2). Catalysed by aspartate carbamoyltransferase catalytic subunit: pyrB (SALIVA_0506).
3. N-Carbamoyl-L-aspartate => (S)-Dihydroorotate. (S)-Dihydroorotate + H2O <=> N-Carbamoyl-L-aspartate (R01993, EC 3.5.2.3). Catalysed by dihydroorotase: pyrC (SALIVA_1062).
4. (S)-Dihydroorotate => Orotate. (S)-Dihydroorotate + Fumarate <=> Orotate + Succinate (R01867, EC 1.3.98.1). Catalysed by dihydroorotate dehydrogenase (fumarate): pyrD (SALIVA_0882). Alternatively: (S)-Dihydroorotate + NAD+ <=> Orotate + H+ + NADH (R01869, EC 1.3.1.14). Catalysed by dihydroorotate dehydrogenase electron transfer subunit: pyrK (SALIVA_1124); dihydroorotate dehydrogenase (NAD+) catalytic subunit: pyrDB (SALIVA_1122).
5. Orotate + 5-Phospho-alpha-D-ribose 1-diphosphate => Orotidine 5'-phosphate. Orotidine 5'-phosphate + Diphosphate <=> Orotate + 5-Phospho-alpha-D-ribose 1-diphosphate (R01870, EC 2.4.2.10). Catalysed by orotate phosphoribosyltransferase: pyrE (SALIVA_1118).
6. Orotidine 5'-phosphate => UMP. Orotidine 5'-phosphate <=> UMP + CO2 (R00965, EC 4.1.1.23). Catalysed by orotidine-5'-phosphate decarboxylase: pyrF (SALIVA_1119).

## Pimeloyl-ACP biosynthesis, BioC-BioH pathway, malonyl-ACP => pimeloyl-ACP (module M00572, partly present)
1. Malonyl-[acyl-carrier protein] => Malonyl-[acp] methyl ester. Reaction R09543.
2. Malonyl-[acp] methyl ester => 3-Ketoglutaryl-[acp] methyl ester. Malonyl-[acp] methyl ester + Malonyl-[acyl-carrier protein] <=> 3-Ketoglutaryl-[acp] methyl ester + CO2 + Acyl-carrier protein (R10115, EC 2.3.1.179). Catalysed by 3-oxoacyl-[acyl-carrier-protein] synthase II: fabF (SALIVA_0368).
3. 3-Ketoglutaryl-[acp] methyl ester => 3-Hydroxyglutaryl-[acp] methyl ester. 3-Ketoglutaryl-[acp] methyl ester + NADPH + H+ <=> 3-Hydroxyglutaryl-[acp] methyl ester + NADP+ (R10116, EC 1.1.1.100). Catalysed by 3-oxoacyl-[acyl-carrier protein] reductase: fabG (SALIVA_0367).
4. 3-Hydroxyglutaryl-[acp] methyl ester => Enoylglutaryl-[acp] methyl ester. 3-Hydroxyglutaryl-[acp] methyl ester <=> Enoylglutaryl-[acp] methyl ester + H2O (R10117, EC 4.2.1.59). Catalysed by 3-hydroxyacyl-[acyl-carrier-protein] dehydratase: fabZ (SALIVA_0370).
5. Enoylglutaryl-[acp] methyl ester => Glutaryl-[acp] methyl ester. Reaction R10118.
6. Glutaryl-[acp] methyl ester => 3-Ketopimeloyl-[acp] methyl ester. Glutaryl-[acp] methyl ester + Malonyl-[acyl-carrier protein] <=> 3-Ketopimeloyl-[acp] methyl ester + CO2 + Acyl-carrier protein (R10119, EC 2.3.1.179). Catalysed by 3-oxoacyl-[acyl-carrier-protein] synthase II: fabF.
7. 3-Ketopimeloyl-[acp] methyl ester => 3-Hydroxypimeloyl-[acp] methyl ester. 3-Ketopimeloyl-[acp] methyl ester + NADPH + H+ <=> 3-Hydroxypimeloyl-[acp] methyl ester + NADP+ (R10120, EC 1.1.1.100). Catalysed by 3-oxoacyl-[acyl-carrier protein] reductase: fabG.
8. 3-Hydroxypimeloyl-[acp] methyl ester => Enoylpimeloyl-[acp] methyl ester. 3-Hydroxypimeloyl-[acp] methyl ester <=> Enoylpimeloyl-[acp] methyl ester + H2O (R10121, EC 4.2.1.59). Catalysed by 3-hydroxyacyl-[acyl-carrier-protein] dehydratase: fabZ.
9. Enoylpimeloyl-[acp] methyl ester => Pimeloyl-[acyl-carrier protein] methyl ester. Reaction R10122.
10. Pimeloyl-[acyl-carrier protein] methyl ester => Pimeloyl-[acyl-carrier protein]. Reaction R09725.

## Glutathione biosynthesis, glutamate => glutathione (module M00118, partly present)
1. L-Glutamate => gamma-L-Glutamyl-L-cysteine. ATP + L-Glutamate + L-Cysteine <=> ADP + Orthophosphate + gamma-L-Glutamyl-L-cysteine (R00894, EC 6.3.2.2). Catalysed by glutamate---cysteine ligase: gshAB (SALIVA_1480).
2. gamma-L-Glutamyl-L-cysteine => Glutathione. ATP + gamma-L-Glutamyl-L-cysteine + Glycine <=> ADP + Orthophosphate + Glutathione (R00497, EC 6.3.2.3). Catalysed by glutamate---cysteine ligase / glutathione synthase: gshAB.

## Further reactions
- L-Glutamate => L-Glutamyl-tRNA(Glu). tRNA(Glu) + L-Glutamate + ATP <=> L-Glutamyl-tRNA(Glu) + Diphosphate + AMP (R05578, EC 6.1.1.24). Catalysed by nondiscriminating glutamyl-tRNA synthetase: gltX (SALIVA_1888).
- Protoporphyrin => Heme. Protoporphyrin + Fe2+ <=> Heme + 2 H+ (R00310, EC 4.98.1.1). Catalysed by protoporphyrin/coproporphyrin ferrochelatase: hemH (SALIVA_1141).
- 5-Amino-6-(5'-phospho-D-ribitylamino)uracil => 5-Amino-6-(1-D-ribitylamino)uracil. 5-Amino-6-(5'-phospho-D-ribitylamino)uracil + H2O <=> 5-Amino-6-(1-D-ribitylamino)uracil + Orthophosphate (R07280, EC 3.1.3.104). Catalysed by 5-amino-6-(5-phospho-D-ribitylamino)uracil phosphatase: yidA (SALIVA_0311).
- Riboflavin => FMN. ATP + Riboflavin <=> ADP + FMN (R00549, EC 2.7.1.26). Catalysed by riboflavin kinase / FMN adenylyltransferase: ribC (SALIVA_1101).
- FMN => FAD. ATP + FMN <=> Diphosphate + FAD (R00161, EC 2.7.7.2). Catalysed by riboflavin kinase / FMN adenylyltransferase: ribC.
- Adenylyl-[sulfur-carrier protein] => Thiocarboxy-[sulfur-carrier protein]. [Enzyme]-S-sulfanylcysteine + Adenylyl-[sulfur-carrier protein] + Reduced acceptor <=> AMP + Thiocarboxy-[sulfur-carrier protein] + [Enzyme]-cysteine + Acceptor (R07461, EC 2.8.1.4). Catalysed by tRNA uracil 4-sulfurtransferase: thiI (SALIVA_0389).
- Coproporphyrin III => Fe-coproporphyrin III. Fe-coproporphyrin III + 2 H+ <=> Coproporphyrin III + Fe2+ (R11329, EC 4.99.1.9). Catalysed by protoporphyrin/coproporphyrin ferrochelatase: hemH.
- Nicotinate D-ribonucleotide => Deamino-NAD+. ATP + Nicotinate D-ribonucleotide <=> Diphosphate + Deamino-NAD+ (R03005, EC 2.7.7.18). Catalysed by nicotinate-nucleotide adenylyltransferase: nadD (SALIVA_1688).
- Deamino-NAD+ => NAD+. ATP + Deamino-NAD+ + Ammonia <=> AMP + Diphosphate + NAD+ (R00189, EC 6.3.1.5). Catalysed by NAD+ synthase: nadE (SALIVA_0228).
- D-Fructose 6-phosphate => D-Mannose 6-phosphate. D-Mannose 6-phosphate <=> D-Fructose 6-phosphate (R00772, EC 5.3.1.8). Catalysed by mannose-6-phosphate isomerase: pmi (SALIVA_1364), SALIVA_1802.
- 7,8-Dihydroneopterin => 6-(Hydroxymethyl)-7,8-dihydropterin. 7,8-Dihydroneopterin <=> Glycolaldehyde + 6-(Hydroxymethyl)-7,8-dihydropterin (R03504, EC 4.1.2.25). Catalysed by 7,8-dihydroneopterin aldolase/epimerase/oxygenase: folB (SALIVA_1588).
- 6-(Hydroxymethyl)-7,8-dihydropterin => Dihydropteroate. 6-(Hydroxymethyl)-7,8-dihydropterin + 4-Aminobenzoate <=> Dihydropteroate + H2O (R03066, EC 2.5.1.15). Catalysed by dihydropteroate synthase: folP (SALIVA_1590).
- 6-Hydroxymethyl-7,8-dihydropterin diphosphate => Dihydropteroate. 6-Hydroxymethyl-7,8-dihydropterin diphosphate + 4-Aminobenzoate <=> Diphosphate + Dihydropteroate (R03067, EC 2.5.1.15). Catalysed by dihydropteroate synthase: folP.
- Dihydropteroate => Dihydrofolate. ATP + Dihydropteroate + L-Glutamate <=> ADP + Orthophosphate + Dihydrofolate (R02237, EC 6.3.2.12, 6.3.2.17). Catalysed by dihydrofolate synthase / folylpolyglutamate synthase: folC1 (SALIVA_0386), folC (SALIVA_1593).
- Dihydrofolate <=> Tetrahydrofolate. Tetrahydrofolate + NAD+ <=> Dihydrofolate + NADH + H+ (R00936, EC 1.5.1.3). Catalysed by dihydrofolate reductase: folA (SALIVA_0589).
- Dihydrofolate <=> Tetrahydrofolate. Tetrahydrofolate + NADP+ <=> Dihydrofolate + NADPH + H+ (R00939, EC 1.5.1.3). Catalysed by dihydrofolate reductase: folA.
- D-Glucose 1-phosphate => UDP-glucose. UTP + D-Glucose 1-phosphate <=> Diphosphate + UDP-glucose (R00289, EC 2.7.7.9). Catalysed by UTP--glucose-1-phosphate uridylyltransferase: galU (SALIVA_1903).
- 2-Oxo-3-hydroxy-4-phosphobutanoate <=> O-Phospho-4-hydroxy-L-threonine. O-Phospho-4-hydroxy-L-threonine + 2-Oxoglutarate <=> 2-Oxo-3-hydroxy-4-phosphobutanoate + L-Glutamate (R05085, EC 2.6.1.52). Catalysed by phosphoserine aminotransferase: serC (SALIVA_1577).
- Thiamine => Thiamin diphosphate. ATP + Thiamine <=> AMP + Thiamin diphosphate (R00619, EC 2.7.6.2). Catalysed by thiamine pyrophosphokinase: thiN (SALIVA_1859).
- L-Valine <=> 3-Methyl-2-oxobutanoic acid. L-Valine + 2-Oxoglutarate <=> 3-Methyl-2-oxobutanoic acid + L-Glutamate (R01214, EC 2.6.1.42). Catalysed by branched-chain amino acid aminotransferase: ilvE (SALIVA_0603).
- D-Ribose 5-phosphate + D-Glyceraldehyde 3-phosphate + L-Glutamine => Pyridoxal phosphate. D-Ribose 5-phosphate + D-Glyceraldehyde 3-phosphate + L-Glutamine <=> Pyridoxal phosphate + L-Glutamate + 3 H2O + Orthophosphate (R10089, EC 4.3.3.6). Catalysed by pyridoxal 5'-phosphate synthase pdxS subunit: pdxS (SALIVA_1439); pyridoxal 5'-phosphate synthase pdxT subunit: pdxT (SALIVA_1438).
- Chorismate => 4-Amino-4-deoxychorismate. Chorismate + L-Glutamine <=> 4-Amino-4-deoxychorismate + L-Glutamate (R01716, EC 2.6.1.85). Catalysed by para-aminobenzoate synthetase / 4-amino-4-deoxychorismate lyase: pabB (SALIVA_1250).
- 4-Amino-4-deoxychorismate => 4-Aminobenzoate. 4-Amino-4-deoxychorismate <=> 4-Aminobenzoate + Pyruvate (R05553, EC 4.1.3.38). Catalysed by para-aminobenzoate synthetase / 4-amino-4-deoxychorismate lyase: pabB.
- Phylloquinone => Phylloquinol. Phylloquinone + NADH + H+ <=> Phylloquinol + NAD+ (R03816, EC 1.6.5.2). Catalysed by NAD(P)H dehydrogenase (quinone): SALIVA_1875; NAD(P)H dehydrogenase (quinone): ytfG (SALIVA_1163).
- GTP => 7,8-Dihydroneopterin 3'-triphosphate. GTP + H2O <=> 7,8-Dihydroneopterin 3'-triphosphate + Formate (R00424, EC 3.5.4.16). Catalysed by GTP cyclohydrolase IA: folE (SALIVA_1591).
- 7,8-Dihydroneopterin 3'-triphosphate => 6-Pyruvoyltetrahydropterin. 7,8-Dihydroneopterin 3'-triphosphate <=> 6-Pyruvoyltetrahydropterin + Triphosphate (R04286, EC 4.2.3.12). Catalysed by 6-pyruvoyltetrahydropterin/6-carboxytetrahydropterin synthase: ptpS (SALIVA_1219).
- Menaquinone => Menaquinol. Menaquinone + H+ + NADH <=> Menaquinol + NAD+ (R02964, EC 1.6.5.2). Catalysed by NAD(P)H dehydrogenase (quinone): SALIVA_1875; NAD(P)H dehydrogenase (quinone): ytfG.
- NAD+ => NADP+. ATP + NAD+ <=> ADP + NADP+ (R00104, EC 2.7.1.23). Catalysed by NAD+ kinase: ppnK (SALIVA_1521).
- Dihydrofolate <=> Folate. Dihydrofolate + NAD+ <=> Folate + NADH + H+ (R02235, EC 1.5.1.3). Catalysed by dihydrofolate reductase: folA.
- Folate => Tetrahydrofolate. Tetrahydrofolate + 2 NAD+ <=> Folate + 2 NADH + 2 H+ (R00937, EC 1.5.1.3). Catalysed by dihydrofolate reductase: folA.
- Tetrahydrofolate <=> THF-L-glutamate. ATP + Tetrahydrofolate + L-Glutamate <=> ADP + Orthophosphate + THF-L-glutamate (R00942, EC 6.3.2.17). Catalysed by dihydrofolate synthase / folylpolyglutamate synthase: folC1, folC.
- Folate => Tetrahydrofolate. Tetrahydrofolate + 2 NADP+ <=> Folate + 2 NADPH + 2 H+ (R00940, EC 1.5.1.3). Catalysed by dihydrofolate reductase: folA.
- Dihydrofolate <=> Folate. Dihydrofolate + NADP+ <=> Folate + NADPH + H+ (R02236, EC 1.5.1.3). Catalysed by dihydrofolate reductase: folA.
- Enzyme N6-(dihydrolipoyl)lysine <=> Enzyme N6-(lipoyl)lysine. Enzyme N6-(dihydrolipoyl)lysine + NAD+ <=> Enzyme N6-(lipoyl)lysine + NADH + H+ (R07618, EC 1.8.1.4). Catalysed by dihydrolipoyl dehydrogenase: lpdA (SALIVA_0696), adhD (SALIVA_1069).
- Pyridoxal <=> Pyridoxal phosphate. ATP + Pyridoxal <=> ADP + Pyridoxal phosphate (R00174, EC 2.7.1.35). Catalysed by pyridoxine kinase: thiD (SALIVA_0136), pdxK (SALIVA_1279).
- L-Methionine => S-Adenosyl-L-methionine. Orthophosphate + Diphosphate + S-Adenosyl-L-methionine <=> ATP + L-Methionine + H2O (R00177, EC 2.5.1.6). Catalysed by S-adenosylmethionine synthetase: metK (SALIVA_0966).
- Nicotinate => Nicotinate D-ribonucleotide. Nicotinate D-ribonucleotide + Diphosphate + ADP + Orthophosphate <=> Nicotinate + 5-Phospho-alpha-D-ribose 1-diphosphate + ATP + H2O + H+ (R01724, EC 6.3.4.21). Catalysed by nicotinate phosphoribosyltransferase: pncB (SALIVA_0227).
- Pyridoxine <=> Pyridoxine phosphate. ATP + Pyridoxine <=> ADP + Pyridoxine phosphate (R01909, EC 2.7.1.35). Catalysed by pyridoxine kinase: thiD, pdxK.
- L-Cysteine => [Enzyme]-S-sulfanylcysteine. [Enzyme]-cysteine + L-Cysteine <=> [Enzyme]-S-sulfanylcysteine + L-Alanine (R07460, EC 2.8.1.7). Catalysed by cysteine desulfurase: iscS (SALIVA_0388), SALIVA_1525.
- Octanoic acid => [Lipoyl-carrier protein E2]-N6-octanoyl-L-lysine. ATP + Octanoic acid + Lipoyl-carrier protein E2 <=> [Lipoyl-carrier protein E2]-N6-octanoyl-L-lysine + AMP + Diphosphate (R12429, EC 6.3.1.20). Catalysed by lipoate---protein ligase: lplA (SALIVA_1088).
- 7,8-Dihydrobiopterin => Tetrahydrobiopterin. Tetrahydrobiopterin + NADP+ <=> 7,8-Dihydrobiopterin + NADPH + H+ (R11765, EC 1.5.1.3). Catalysed by dihydrofolate reductase: folA.
- THF-polyglutamate <=> THF-polyglutamate. ATP + THF-polyglutamate(n) + L-Glutamate <=> ADP + Orthophosphate + THF-polyglutamate(n+1) (R04241, EC 6.3.2.17). Catalysed by dihydrofolate synthase / folylpolyglutamate synthase: folC1, folC.

## Other genes on the map
- folK (SALIVA_1587): 2-amino-4-hydroxy-6-hydroxymethyldihydropteridinepyrophosphokinase (7,8-dihydro-6-hydroxymethylpterin-pyrophosphokinase) (HPPK) (6-hydroxymethyl-7,8-dihydropterin pyrophosphokinase) (PPPK) [K00950; EC 2.7.6.3]

## Modules complete in this genome
- Adenine ribonucleotide biosynthesis, IMP => ADP,ATP (M00049)
- Pyrimidine ribonucleotide biosynthesis, UMP => UDP/UTP,CDP/CTP (M00052)
- C1-unit interconversion, prokaryotes (M00140)
- Coenzyme A biosynthesis, pantothenate => CoA (M00120)
- Pyridoxal phosphate biosynthesis, R5P + glyceraldehyde-3P + glutamine => pyridoxal-P (M00916)
